A KEGG organism pathway
Organism: Rhodococcus sp. PAMC28705 (Prokaryotes > Bacteria > Actinomycetota > Rhodococcus)
Genes are placed on KEGG's reference pathway by orthology. The organism may not use every step.
Only part of this genome's gene assignments is listed here.

Reactions
  2-Oxoadipate => Glutaryl-CoA. 2-Oxoadipate + CoA + NAD+ <=> Glutaryl-CoA + CO2 + NADH + H+ (R01933, EC 1.2.1.-). Catalysed by dihydrolipoyl dehydrogenase: lpdA (E5769_00560).
  Acetoacetyl-CoA => Acetyl-CoA. 2 Acetyl-CoA <=> CoA + Acetoacetyl-CoA (R00238, EC 2.3.1.9). Catalysed by acetyl-CoA C-acetyltransferase: E5769_05845, E5769_18235.

This pathway is Tryptophan metabolism - Rhodococcus sp. PAMC28705.
KEGG pathway rhpm00380
Class: Metabolism > Amino acid metabolism
